Lactobacillus parabrevis ATCC 53295 (Tjmoutinho/Lactobacillus): Galactose metabolism
Organism: Levilactobacillus parabrevis ATCC 53295
9 reactions and 7 genes.
The model file names no subsystems; reactions are grouped by the subsystem or pathway that their identifiers have in BiGG, VMH, KEGG or MetaCyc, so a group may be only a fragment of its pathway.

- UDP-glucose ⇌ UDP-galactose in the cytosol. UDPglucose 4-epimerase (EC 5.1.3.2), encoded by 1267003_._3_._peg_._741.
- UTP + D-Galactose 1-phosphate ⇌ PPi + UDP-galactose in the cytosol. UTP:alpha-D-galactose-1-phosphate uridylyltransferase (EC 2.7.7.10), encoded by 1267003_._3_._peg_._740.
- H2O + Sucrose → D-Glucose + D-Fructose in the cytosol. sucrose glucohydrolase (EC 3.2.1.10, 3.2.1.20, 3.2.1.48), encoded by 1267003_._3_._peg_._555.
- 6-Phospho-D-galactose ⇌ D-Tagatose 6-phosphate in the cytosol. D-Galactose 6-phosphate ketol-isomerase (EC 5.3.1.26), encoded by 1267003_._3_._peg_._892.
- UTP + D-Tagatose 6-phosphate ⇌ UDP + H+ + D-Tagatose 1,6-biphosphate in the cytosol. UTP:D-Tagatose 6-phosphate 1-phosphotransferase (EC 2.7.1.11), encoded by 1267003_._3_._peg_._1247 or 1267003_._3_._peg_._682.
- CTP + D-Tagatose 6-phosphate ⇌ H+ + CDP + D-Tagatose 1,6-biphosphate in the cytosol. CTP:D-Tagatose 6-phosphate 1-phosphotransferase (EC 2.7.1.11), encoded by 1267003_._3_._peg_._1247 or 1267003_._3_._peg_._682.
- ATP + D-Tagatose 6-phosphate ⇌ ADP + H+ + D-Tagatose 1,6-biphosphate in the cytosol. ATP:D-tagatose-6-phosphate 1-phosphotransferase (EC 2.7.1.11, 2.7.1.144, 2.7.1.56), encoded by (1267003_._3_._peg_._1247 or 1267003_._3_._peg_._682) or 1267003_._3_._peg_._742.
- ITP + D-Tagatose 6-phosphate ⇌ H+ + IDP + D-Tagatose 1,6-biphosphate in the cytosol. ITP:D-Tagatose 6-phosphate 1-phosphotransferase (EC 2.7.1.11), encoded by 1267003_._3_._peg_._1247 or 1267003_._3_._peg_._682.
- ATP + Galactose ⇌ ADP + H+ + D-Galactose 1-phosphate in the cytosol. ATP:D-galactose 1-phosphotransferase (EC 2.7.1.6), encoded by 1267003_._3_._peg_._742.

Genes: 1267003_._3_._peg_._1247, 1267003_._3_._peg_._682, 1267003_._3_._peg_._742, 1267003_._3_._peg_._741, 1267003_._3_._peg_._555, 1267003_._3_._peg_._892, 1267003_._3_._peg_._740